AGORA2 Bacillus cereus m1550: Transport, extracellular (part 1 of 2)
Organism: Bacillus cereus m1550
192 reactions and 243 genes.

1. 2-Oxobutanoate transport via proton symport, reversible (2OBUTt2r)
   2-Oxobutanoate [extracellular space] + H+ [extracellular space] <-> 2-Oxobutanoate [cytosol] + H+ [cytosol]

2. 3-Hydroxyphenylacetate transport in via proton symport reversible (33HPHACt2r)
   3-Hydroxyphenylacetate [extracellular space] + H+ [extracellular space] <-> 3-Hydroxyphenylacetate [cytosol] + H+ [cytosol]

3. (3,4-dihydroxyphenyl)acetate transport in via proton symport reversible (34DHPHAt2r)
   (3,4-dihydroxyphenyl)acetate [extracellular space] + H+ [extracellular space] <-> (3,4-dihydroxyphenyl)acetate [cytosol] + H+ [cytosol]

4. 5-aminosalicylic acid permease (5ASAp)
   5-Aminosalicylic Acid (Mesalamine) [extracellular space] <-> 5-Aminosalicylic Acid (Mesalamine) [cytosol]

5. 5-Fluorouracil transport via Faciliated Diffusion (5FURAt)
   5-Fluorouracil [extracellular space] <-> 5-Fluorouracil [cytosol]
   Genes: 526969.3.4288.peg

6. Transport of 4-Aminobutyrate  via Proton Symport, Reversible (ABUTt2r)
   4-Aminobutanoate [extracellular space] + H+ [extracellular space] <-> 4-Aminobutanoate [cytosol] + H+ [cytosol]
   Genes: BCERE0011_RS17705

7. N-Acetyl-5-Aminosalicylic Acid permease (AC5ASAp)
   N-Acetyl-5-Aminosalicylic Acid [cytosol] <-> N-Acetyl-5-Aminosalicylic Acid [extracellular space]

8. Acetoacetate Transport via Proton Symport (ACACt2)
   Acetoacetate [extracellular space] + H+ [extracellular space] <-> Acetoacetate [cytosol] + H+ [cytosol]
   Genes: BCERE0011_RS15255

9. Acetaldehyde Reversible Transport (ACALDt)
   Acetaldehyde [extracellular space] <-> Acetaldehyde [cytosol]

10. N-Acetyl-D-glucosamine transport via PEP:Pyr PTS (ACGApts), EC 2.7.1.69
   N-acetyl-D-glucosamine [extracellular space] + Phosphoenolpyruvate [cytosol] -> N-acetyl-D-glucosamine 6-phosphate(2-) [cytosol] + Pyruvate [cytosol]
   Genes: unknown gene and (BCERE0011_RS02185 or BCERE0011_RS19345) and BCERE0011_RS19355 and (BCERE0011_RS19345 or BCERE0011_RS02185)

11. Transport of Pyruvate Reversible via Proton Symport (PYRt2r)
   H+ [extracellular space] + Pyruvate [extracellular space] <-> H+ [cytosol] + Pyruvate [cytosol]

12. N-Acetylisoniazid permease (ACISNZDp)
   N-Acetylisoniazid [cytosol] <-> N-Acetylisoniazid [extracellular space]

13. R acetoin diffusion (ACTNdiff)
   (R)-Acetoin [extracellular space] <-> (R)-Acetoin [cytosol]

14. acetate transporter (ACtr)
   Acetate [extracellular space] <-> Acetate [cytosol]

15. Adenosine Transport Cnt3 (ADNCNT3tc)
   Adenosine [extracellular space] + H+ [extracellular space] <-> Adenosine [cytosol] + H+ [cytosol]

16. Adenosylcobalamin transport via ABC system (ADOCBLabc)
   Adenosylcobalamin [extracellular space] + ATP [cytosol] + H2O [cytosol] -> Adenosylcobalamin [cytosol] + ADP [cytosol] + H+ [cytosol] + phosphate [cytosol]
   Genes: 526969.3.4103_55.peg or 526969.3.4104_56.peg or 526969.3.4105_54.peg

17. L-alanyl-L-aspartate transport via ABC system (ALAASPabc)
   L-alanyl-L-aspartate [extracellular space] + ATP [cytosol] + H2O [cytosol] -> ADP [cytosol] + L-alanyl-L-aspartate [cytosol] + H+ [cytosol] + phosphate [cytosol]
   Genes: (BCERE0011_RS00900 or BCERE0011_RS26655 or BCERE0011_RS01100 or BCERE0011_RS05590) or (BCERE0011_RS26645 or BCERE0011_RS00890 or BCERE0011_RS05600 or BCERE0011_RS03800 or BCERE0011_RS10495 or BCERE0011_RS10920 or BCERE0011_RS01090) or (BCERE0011_RS01095 or BCERE0011_RS26650 or BCERE0011_RS00895 or BCERE0011_RS05595) or (BCERE0011_RS05610 or BCERE0011_RS00935 or BCERE0011_RS05580 or BCERE0011_RS13575 or BCERE0011_RS16885 or BCERE0011_RS09450 or BCERE0011_RS16880 or BCERE0011_RS26635 or BCERE0011_RS03995 or BCERE0011_RS00930 or BCERE0011_RS08380 or BCERE0011_RS16890 or BCERE0011_RS13395 or BCERE0011_RS01080 or BCERE0011_RS00905)

18. L-alanyl-L-glutamine transport via ABC system (ALAGLNabc)
   L-alanyl-L-glutamine [extracellular space] + ATP [cytosol] + H2O [cytosol] -> ADP [cytosol] + L-alanyl-L-glutamine [cytosol] + H+ [cytosol] + phosphate [cytosol]
   Genes: (BCERE0011_RS01100 or BCERE0011_RS05590 or BCERE0011_RS00900 or BCERE0011_RS26655) or (BCERE0011_RS26645 or BCERE0011_RS10920 or BCERE0011_RS01090 or BCERE0011_RS10495 or BCERE0011_RS03800 or BCERE0011_RS05600 or BCERE0011_RS00890) or (BCERE0011_RS05595 or BCERE0011_RS00895 or BCERE0011_RS26650 or BCERE0011_RS01095) or (BCERE0011_RS00905 or BCERE0011_RS01080 or BCERE0011_RS13395 or BCERE0011_RS16890 or BCERE0011_RS08380 or BCERE0011_RS09450 or BCERE0011_RS16885 or BCERE0011_RS13575 or BCERE0011_RS05580 or BCERE0011_RS00935 or BCERE0011_RS05610 or BCERE0011_RS00930 or BCERE0011_RS03995 or BCERE0011_RS26635 or BCERE0011_RS16880)

19. L-alanyl-L-glutamate transport via ABC system (ALAGLUabc)
   L-alanyl-L-glutamate [extracellular space] + ATP [cytosol] + H2O [cytosol] -> ADP [cytosol] + L-alanyl-L-glutamate [cytosol] + H+ [cytosol] + phosphate [cytosol]
   Genes: (BCERE0011_RS05590 or BCERE0011_RS01100 or BCERE0011_RS26655 or BCERE0011_RS00900) or (BCERE0011_RS26645 or BCERE0011_RS10495 or BCERE0011_RS10920 or BCERE0011_RS01090 or BCERE0011_RS03800 or BCERE0011_RS05600 or BCERE0011_RS00890) or (BCERE0011_RS00895 or BCERE0011_RS05595 or BCERE0011_RS01095 or BCERE0011_RS26650) or (BCERE0011_RS05580 or BCERE0011_RS13575 or BCERE0011_RS05610 or BCERE0011_RS00935 or BCERE0011_RS09450 or BCERE0011_RS16885 or BCERE0011_RS16880 or BCERE0011_RS00930 or BCERE0011_RS03995 or BCERE0011_RS26635 or BCERE0011_RS16890 or BCERE0011_RS08380 or BCERE0011_RS00905 or BCERE0011_RS01080 or BCERE0011_RS13395)

20. L-alanylglycine transport via ABC system (ALAGLYabc)
   L-alanylglycine [extracellular space] + ATP [cytosol] + H2O [cytosol] -> ADP [cytosol] + L-alanylglycine [cytosol] + H+ [cytosol] + phosphate [cytosol]
   Genes: (BCERE0011_RS26655 or BCERE0011_RS00900 or BCERE0011_RS05590 or BCERE0011_RS01100) or (BCERE0011_RS26645 or BCERE0011_RS05600 or BCERE0011_RS03800 or BCERE0011_RS00890 or BCERE0011_RS10495 or BCERE0011_RS10920 or BCERE0011_RS01090) or (BCERE0011_RS00895 or BCERE0011_RS05595 or BCERE0011_RS01095 or BCERE0011_RS26650) or (BCERE0011_RS05580 or BCERE0011_RS13575 or BCERE0011_RS00935 or BCERE0011_RS05610 or BCERE0011_RS09450 or BCERE0011_RS16885 or BCERE0011_RS16880 or BCERE0011_RS03995 or BCERE0011_RS00930 or BCERE0011_RS26635 or BCERE0011_RS16890 or BCERE0011_RS08380 or BCERE0011_RS00905 or BCERE0011_RS01080 or BCERE0011_RS13395)

21. L-alanyl-L-histidine transport via ABC system (ALAHISabc)
   L-alanyl-L-histidine [extracellular space] + ATP [cytosol] + H2O [cytosol] -> ADP [cytosol] + L-alanyl-L-histidine [cytosol] + H+ [cytosol] + phosphate [cytosol]
   Genes: (BCERE0011_RS01100 or BCERE0011_RS05590 or BCERE0011_RS00900 or BCERE0011_RS26655) or (BCERE0011_RS05600 or BCERE0011_RS03800 or BCERE0011_RS00890 or BCERE0011_RS10495 or BCERE0011_RS10920 or BCERE0011_RS01090 or BCERE0011_RS26645) or (BCERE0011_RS05595 or BCERE0011_RS00895 or BCERE0011_RS26650 or BCERE0011_RS01095) or (BCERE0011_RS26635 or BCERE0011_RS00930 or BCERE0011_RS03995 or BCERE0011_RS16880 or BCERE0011_RS16885 or BCERE0011_RS09450 or BCERE0011_RS05610 or BCERE0011_RS00935 or BCERE0011_RS05580 or BCERE0011_RS13575 or BCERE0011_RS13395 or BCERE0011_RS00905 or BCERE0011_RS01080 or BCERE0011_RS08380 or BCERE0011_RS16890)

22. L-alanyl-L-leucine transport via ABC system (ALALEUabc)
   L-alanyl-L-leucine [extracellular space] + ATP [cytosol] + H2O [cytosol] -> ADP [cytosol] + L-alanyl-L-leucine [cytosol] + H+ [cytosol] + phosphate [cytosol]
   Genes: (BCERE0011_RS26655 or BCERE0011_RS00900 or BCERE0011_RS05590 or BCERE0011_RS01100) or (BCERE0011_RS26645 or BCERE0011_RS10495 or BCERE0011_RS10920 or BCERE0011_RS01090 or BCERE0011_RS03800 or BCERE0011_RS05600 or BCERE0011_RS00890) or (BCERE0011_RS01095 or BCERE0011_RS26650 or BCERE0011_RS00895 or BCERE0011_RS05595) or (BCERE0011_RS05580 or BCERE0011_RS13575 or BCERE0011_RS05610 or BCERE0011_RS00935 or BCERE0011_RS09450 or BCERE0011_RS16885 or BCERE0011_RS16880 or BCERE0011_RS03995 or BCERE0011_RS00930 or BCERE0011_RS26635 or BCERE0011_RS16890 or BCERE0011_RS08380 or BCERE0011_RS00905 or BCERE0011_RS01080 or BCERE0011_RS13395)

23. L-alanyl-L-threonine transport via ABC system (ALATHRabc)
   L-alanyl-L-threonine [extracellular space] + ATP [cytosol] + H2O [cytosol] -> ADP [cytosol] + L-alanyl-L-threonine [cytosol] + H+ [cytosol] + phosphate [cytosol]
   Genes: (BCERE0011_RS00900 or BCERE0011_RS26655 or BCERE0011_RS01100 or BCERE0011_RS05590) or (BCERE0011_RS03800 or BCERE0011_RS05600 or BCERE0011_RS00890 or BCERE0011_RS01090 or BCERE0011_RS10920 or BCERE0011_RS10495 or BCERE0011_RS26645) or (BCERE0011_RS00895 or BCERE0011_RS05595 or BCERE0011_RS01095 or BCERE0011_RS26650) or (BCERE0011_RS16890 or BCERE0011_RS08380 or BCERE0011_RS01080 or BCERE0011_RS00905 or BCERE0011_RS13395 or BCERE0011_RS16880 or BCERE0011_RS00930 or BCERE0011_RS03995 or BCERE0011_RS26635 or BCERE0011_RS05580 or BCERE0011_RS13575 or BCERE0011_RS05610 or BCERE0011_RS00935 or BCERE0011_RS09450 or BCERE0011_RS16885)

24. Alanine-Sodium symporter (ALAt4r)
   L-alanine [extracellular space] + Sodium [extracellular space] <-> L-alanine [cytosol] + Sodium [cytosol]
   Genes: BCERE0011_RS23830 or BCERE0011_RS23775 or BCERE0011_RS02950 or BCERE0011_RS23780 or BCERE0011_RS13300

25. arbutin transport via PEP:Pyr PTS (ARBTpts)
   Arbutin [extracellular space] + Phosphoenolpyruvate [cytosol] -> Arbutin 6-phosphate [cytosol] + Pyruvate [cytosol]
   Genes: unknown genes and BCERE0011_RS19355 and unknown gene

26. L arginine transport in via proton symport (ARGt2)
   L-arginine [extracellular space] + H+ [extracellular space] -> L-arginine [cytosol] + H+ [cytosol]
   Genes: BCERE0011_RS03265 or BCERE0011_RS14465 or BCERE0011_RS02980 or BCERE0011_RS02145

27. Y+Lat2 Utilized Transport (r1667)
   L-arginine [extracellular space] + Ornithine [cytosol] <-> L-arginine [cytosol] + Ornithine [extracellular space]
   Genes: 526969.3.255.peg or 526969.3.5277.peg

28. arsenobetaine transport in via ABC system (ARSENBabc)
   Arsenobetaine [extracellular space] + ATP [cytosol] + H2O [cytosol] -> ADP [cytosol] + Arsenobetaine [cytosol] + H+ [cytosol] + phosphate [cytosol]
   Genes: (BCERE0011_RS13095 or BCERE0011_RS10435) and (BCERE0011_RS13090 or BCERE0011_RS10440) and (BCERE0011_RS10435 or BCERE0011_RS13085)

29. arsenobetaine transport in via proton symport (ARSENBt2)
   Arsenobetaine [extracellular space] + H+ [extracellular space] <-> Arsenobetaine [cytosol] + H+ [cytosol]
   Genes: BCERE0011_RS25170 or BCERE0011_RS02545

30. L-asparagine reversible transport via proton symport (ASNt2r)
   L-asparagine [extracellular space] + H+ [extracellular space] <-> L-asparagine [cytosol] + H+ [cytosol]

31. arsenite transport via diffusion (ASO3t)
   arsenite [extracellular space] <-> arsenite [cytosol]
   Genes: BCERE0011_RS25090 or BCERE0011_RS15980 or BCERE0011_RS23685

32. Arsenate transport via permease (ASO4t)
   arsenate [extracellular space] <-> arsenate [cytosol]
   Genes: BCERE0011_RS23685 or BCERE0011_RS15980 or BCERE0011_RS25090

33. L-aspartate reversible transport via proton symport (ASPt2r)
   L-aspartate [extracellular space] + H+ [extracellular space] <-> L-aspartate [cytosol] + H+ [cytosol]
   Genes: BCERE0011_RS06600 or BCERE0011_RS08335

34. Transport of (R)-3-hydroxybutanoate [extraorganism-cytosol](passive) (BHBtp)
   (R)-3-hydroxybutyrate [extracellular space] <-> (R)-3-hydroxybutyrate [cytosol]
   Genes: BCERE0011_RS10725

35. R R butanediol transport inout via diffusion reversible (BTDt1_RR)
   R R 2 3 Butanediol [cytosol] <-> R R 2 3 Butanediol [extracellular space]

36. Biotin transport via ABC system (BTNabc)
   ATP [cytosol] + Biotin [extracellular space] + H2O [cytosol] -> ADP [cytosol] + Biotin [cytosol] + H+ [cytosol] + phosphate [cytosol]
   Genes: 526969.3.3391_16.peg or 526969.3.4686_16.peg

37. butanesulfonate transport via ABC system (BUTSO3abc)
   ATP [cytosol] + butanesulfonate [extracellular space] + H2O [cytosol] -> ADP [cytosol] + butanesulfonate [cytosol] + H+ [cytosol] + phosphate [cytosol]
   Genes: BCERE0011_RS13755 and BCERE0011_RS13760 and BCERE0011_RS13765

38. Butyrate Transport via Proton Symport, Reversible (BUTt2r)
   Butyrate [extracellular space] + H+ [extracellular space] <-> Butyrate [cytosol] + H+ [cytosol]
   Genes: BCERE0011_RS15255

39. Benzamide transport via proton symport (BZAMt2r)
   Benzamide [extracellular space] + H+ [extracellular space] <-> Benzamide [cytosol] + H+ [cytosol]

40. beta-glucuronidase reaction product export Benzoate (BZte)
   benzoate [cytosol] -> benzoate [extracellular space]

41. Calcium transport via proton antiport, irreversible (CAt4i)
   calcium(2+) [extracellular space] + H+ [cytosol] -> calcium(2+) [cytosol] + H+ [extracellular space]
   Genes: BCERE0011_RS02085 or WP_000482133.1

42. cadmium transport out via ABC system (CD2abc1), EC 3.6.3.3, 3.6.3.46
   ATP [cytosol] + Cadmium [cytosol] + H2O [cytosol] -> ADP [cytosol] + Cadmium [extracellular space] + H+ [cytosol] + phosphate [cytosol]
   Genes: BCERE0011_RS02040 or BCERE0011_RS17735

43. cadmium transport out via antiport, reversible (CD2t6r)
   Cadmium [cytosol] + H+ [extracellular space] + potassium [extracellular space] <-> Cadmium [extracellular space] + H+ [cytosol] + potassium [cytosol]
   Genes: BCERE0011_RS08135

44. potassium transport via uniport reversible (facilitated diffusion) (Kt1r)
   potassium [extracellular space] <-> potassium [cytosol]

45. potassium proton antiporter irreversible (Kt3)
   H+ [extracellular space] + potassium [cytosol] -> H+ [cytosol] + potassium [extracellular space]
   Genes: BCERE0011_RS06310 or BCERE0011_RS19720

46. H+/K+ Gastric/Non-Gastric P-ATPase And ABC ATPase (HKt), EC 3.6.3.10, 3.6.3.12
   ATP [cytosol] + H2O [cytosol] + potassium [extracellular space] -> ADP [cytosol] + H+ [extracellular space] + potassium [cytosol] + phosphate [cytosol]
   Genes: BCERE0011_RS03505 or BCERE0011_RS03500 or BCERE0011_RS03510

47. Zinc transport out via antiport (ZN2t4)
   H+ [extracellular space] + potassium [extracellular space] + Zinc [cytosol] <-> H+ [cytosol] + potassium [cytosol] + Zinc [extracellular space]
   Genes: BCERE0011_RS08135

48. zinc transport via ABC system (ZNabc), EC 3.6.3.5
   ATP [cytosol] + H2O [cytosol] + Zinc [extracellular space] -> ADP [cytosol] + H+ [cytosol] + phosphate [cytosol] + Zinc [cytosol]
   Genes: BCERE0011_RS20560 and BCERE0011_RS09480 and BCERE0011_RS20555

49. cellobiose transport via PEPPyr PTS (CELBpts)
   cellobiose [extracellular space] + Phosphoenolpyruvate [cytosol] -> 6-Phospho-beta-D-glucosyl-(1,4)-D-glucose [cytosol] + Pyruvate [cytosol]
   Genes: ((BCERE0011_RS25035 or BCERE0011_RS25010 or BCERE0011_RS03750) and (BCERE0011_RS03740 or BCERE0011_RS25005 or BCERE0011_RS25030)) or (BCERE0011_RS25015 or BCERE0011_RS25040 or BCERE0011_RS03745)

50. L-cysteinylglycine transport via ABC system (CGLYabc)
   ATP [cytosol] + L-cysteinylglycine [extracellular space] + H2O [cytosol] -> ADP [cytosol] + L-cysteinylglycine [cytosol] + H+ [cytosol] + phosphate [cytosol]
   Genes: (BCERE0011_RS01100 or BCERE0011_RS05590 or BCERE0011_RS00900 or BCERE0011_RS26655) or (BCERE0011_RS05600 or BCERE0011_RS00890 or BCERE0011_RS03800 or BCERE0011_RS10920 or BCERE0011_RS01090 or BCERE0011_RS10495 or BCERE0011_RS26645) or (BCERE0011_RS05595 or BCERE0011_RS00895 or BCERE0011_RS26650 or BCERE0011_RS01095) or (BCERE0011_RS01080 or BCERE0011_RS00905 or BCERE0011_RS13395 or BCERE0011_RS16890 or BCERE0011_RS08380 or BCERE0011_RS09450 or BCERE0011_RS16885 or BCERE0011_RS05580 or BCERE0011_RS13575 or BCERE0011_RS00935 or BCERE0011_RS05610 or BCERE0011_RS03995 or BCERE0011_RS00930 or BCERE0011_RS26635 or BCERE0011_RS16880)

51. choline transport via proton symport, reversible (CHLt2r)
   Choline [extracellular space] + H+ [extracellular space] <-> Choline [cytosol] + H+ [cytosol]
   Genes: BCERE0011_RS26195

52. citrate transport in via proton symport (CITt2)
   Citrate [extracellular space] + H+ [extracellular space] -> Citrate [cytosol] + H+ [cytosol]

53. CO2 Transporter via Diffusion (CO2t)
   CO2 [extracellular space] <-> CO2 [cytosol]

54. cobalt transport in/out via permease (no H+) (COBALTt5)
   Co2+ [cytosol] <-> Co2+ [extracellular space]
   Genes: BCERE0011_RS14780 or WP_002000765.1 or BCERE0011_RS19155 or BCERE0011_RS09405

55. Crotono-betaine ABC transport (CTBTabc)
   ATP [cytosol] + crotonobetaine [extracellular space] + H2O [cytosol] -> ADP [cytosol] + crotonobetaine [cytosol] + H+ [cytosol] + phosphate [cytosol]
   Genes: (BCERE0011_RS13085 or BCERE0011_RS10435) and (BCERE0011_RS10440 or BCERE0011_RS13090) and (BCERE0011_RS10435 or BCERE0011_RS13095)

56. L-cysteine reversible transport via proton symport (CYSt2r)
   L-cysteine [extracellular space] + H+ [extracellular space] <-> L-cysteine [cytosol] + H+ [cytosol]

57. D-Alanine Transport via Proton Symport (DALAt2r)
   D-alanine [extracellular space] + H+ [extracellular space] <-> D-alanine [cytosol] + H+ [cytosol]
   Genes: BCERE0011_RS03215 or (unknown gene and BCERE0011_RS03215)

58. Dextrin uptake via ABC transporter (DEXTRINabc)
   ATP [cytosol] + Dextrin [extracellular space] + H2O [cytosol] -> ADP [cytosol] + Dextrin [cytosol] + H+ [cytosol] + phosphate [cytosol]

59. Gemcitabine (2,2-difluorodeoxycytidine) Purine nucleoside ABC transporter (DFDCYTDabc)
   ATP [cytosol] + Gemcitabine [extracellular space] + H2O [cytosol] -> ADP [cytosol] + Gemcitabine [cytosol] + H+ [cytosol] + phosphate [cytosol]

60. 2,2-Difluorodeoxyuridine export (DFDURIte)
   2,2-Difluorodeoxyuridine [cytosol] -> 2,2-Difluorodeoxyuridine [extracellular space]

61. Deoxyribose transport via ABC system (DRIBabc)
   ATP [cytosol] + 2-deoxy-D-ribose [extracellular space] + H2O [cytosol] -> ADP [cytosol] + 2-deoxy-D-ribose [cytosol] + H+ [cytosol] + phosphate [cytosol]
   Genes: BCERE0011_RS03090 and BCERE0011_RS03085 and BCERE0011_RS03095 and BCERE0011_RS03080

62. d_Serine transport via proton symport (DSERt2r)
   H+ [extracellular space] + D-serine [extracellular space] <-> H+ [cytosol] + D-serine [cytosol]
   Genes: BCERE0011_RS03215

63. D-Lactate Transport via Proton Symport (D_LACt2)
   H+ [extracellular space] + D-lactate [extracellular space] <-> H+ [cytosol] + D-lactate [cytosol]

64. ethanesulfonate transport via ABC system (ETHSO3abc)
   ATP [cytosol] + ethanesulfonate [extracellular space] + H2O [cytosol] -> ADP [cytosol] + ethanesulfonate [cytosol] + H+ [cytosol] + phosphate [cytosol]
   Genes: BCERE0011_RS13755 and BCERE0011_RS13760 and BCERE0011_RS13765

65. ethanol reversible transport via proton symport (ETOHt2r)
   Ethanol [extracellular space] + H+ [extracellular space] <-> Ethanol [cytosol] + H+ [cytosol]

66. 5-fluorocytosine transport via Faciliated Diffusion (FCSNt)
   5-Fluorocytosine [extracellular space] <-> 5-Fluorocytosine [cytosol]
   Genes: 526969.3.4288.peg

67. iron (II) transport via ABC system (FE2abc)
   ATP [cytosol] + Fe2+ [extracellular space] + H2O [cytosol] -> ADP [cytosol] + Fe2+ [cytosol] + H+ [cytosol] + phosphate [cytosol]
   Genes: BCERE0011_RS23210 or BCERE0011_RS03325 or BCERE0011_RS03320

68. iron (III) transport via ABC system (FE3abc), EC 3.6.3.30
   ATP [cytosol] + Fe3+ [extracellular space] + H2O [cytosol] -> ADP [cytosol] + Fe3+ [cytosol] + H+ [cytosol] + phosphate [cytosol]

69. Ferrichrome transport via ABC module (FECRMabc)
   ATP [cytosol] + Ferrichrome [extracellular space] + H2O [cytosol] -> ADP [cytosol] + Ferrichrome [cytosol] + H+ [cytosol] + phosphate [cytosol]
   Genes: (BCERE0011_RS01600 or BCERE0011_RS25890 or BCERE0011_RS15960) and unknown genes

70. iron (III) dicitrate transport via ABC system (FEDCabc)
   ATP [cytosol] + 2 Citrate [extracellular space] + Fe3+ [extracellular space] + H2O [cytosol] -> ADP [cytosol] + 2 Citrate [cytosol] + Fe3+ [cytosol] + H+ [cytosol] + phosphate [cytosol]
   Genes: BCERE0011_RS10560 or BCERE0011_RS15965

71. Folate Transport by ABCa11 (FOLABCCte)
   ATP [cytosol] + Folate [cytosol] + H2O [cytosol] -> ADP [cytosol] + Folate [extracellular space] + H+ [cytosol] + phosphate [cytosol]
   Genes: 526969.3.1188_27.peg

72. formate transport in via proton symport (FORt2r)
   Formate [extracellular space] + H+ [extracellular space] <-> Formate [cytosol] + H+ [cytosol]
   Genes: BCERE0011_RS17720 or BCERE0011_RS16980

73. D-fructose transport via PEP:Pyr PTS (FRUpts)
   D-Fructose [extracellular space] + Phosphoenolpyruvate [cytosol] -> D-Fructose 1-phosphate [cytosol] + Pyruvate [cytosol]
   Genes: BCERE0011_RS17670 and BCERE0011_RS17670 and unknown gene and BCERE0011_RS17670 and BCERE0011_RS19355

74. Transport of D-Fructose via Uniport (FRUt1r)
   D-Fructose [extracellular space] <-> D-Fructose [cytosol]

75. Galactitol transport via PEP:Pyr PTS (GALTpts)
   galactitol [extracellular space] + Phosphoenolpyruvate [cytosol] -> Galactitol 1-phosphate [cytosol] + Pyruvate [cytosol]
   Genes: BCERE0011_RS19355 and unknown genes

76. D-glucosamine transport via PEP:Pyr PTS (GAMpts)
   D-Glucosamine [extracellular space] + Phosphoenolpyruvate [cytosol] -> D-Glucosamine 6-phosphate [cytosol] + Pyruvate [cytosol]
   Genes: unknown gene and BCERE0011_RS19355

77. gbbtn[c] ABC transport (GBBTNabc)
   ATP [cytosol] + gamma-butyrobetaine [extracellular space] + H2O [cytosol] -> ADP [cytosol] + gamma-butyrobetaine [cytosol] + H+ [cytosol] + phosphate [cytosol]
   Genes: (BCERE0011_RS10440 or BCERE0011_RS13090) and (BCERE0011_RS13085 or BCERE0011_RS10435) and (BCERE0011_RS13095 or BCERE0011_RS10435)

78. Glycoaldehydye reversible transport (GCALDt)
   glycolaldehyde [extracellular space] <-> glycolaldehyde [cytosol]

79. D-gluconate transport via proton symport, reversible (GLCNt2r)
   D-gluconate [extracellular space] + H+ [extracellular space] <-> D-gluconate [cytosol] + H+ [cytosol]
   Genes: BCERE0011_RS10480

80. D-glucose transport via ABC system (GLCabc), EC 3.6.3.17
   ATP [cytosol] + D-glucose [extracellular space] + H2O [cytosol] -> ADP [cytosol] + D-glucose [cytosol] + H+ [cytosol] + phosphate [cytosol]

81. D-glucose transport via PEP:Pyr PTS (GLCpts)
   D-glucose [extracellular space] + Phosphoenolpyruvate [cytosol] -> D-Glucose 6-phosphate [cytosol] + Pyruvate [cytosol]
   Genes: (unknown gene and BCERE0011_RS25595 and unknown genes and BCERE0011_RS19355 and unknown gene and BCERE0011_RS25595) or (BCERE0011_RS01435 and BCERE0011_RS01435)

82. Transport of L-Glutamine  via Sodium Symport, Reversible (GLNt4)
   L-glutamine [extracellular space] + Sodium [extracellular space] -> L-glutamine [cytosol] + Sodium [cytosol]
   Genes: BCERE0011_RS14845

83. L-glutamate transport via proton symport, reversible (GLUt2r)
   L-glutamate [extracellular space] + H+ [extracellular space] <-> L-glutamate [cytosol] + H+ [cytosol]
   Genes: BCERE0011_RS06825 or (BCERE0011_RS06600 or BCERE0011_RS08335)

84. Glycyl-L-asparagine transport via ABC system (GLYASNabc)
   ATP [cytosol] + Glycyl-L-asparagine [extracellular space] + H2O [cytosol] -> ADP [cytosol] + Glycyl-L-asparagine [cytosol] + H+ [cytosol] + phosphate [cytosol]
   Genes: (BCERE0011_RS26655 or BCERE0011_RS00900 or BCERE0011_RS05590 or BCERE0011_RS01100) or (BCERE0011_RS26645 or BCERE0011_RS10495 or BCERE0011_RS10920 or BCERE0011_RS01090 or BCERE0011_RS00890 or BCERE0011_RS05600 or BCERE0011_RS03800) or (BCERE0011_RS26650 or BCERE0011_RS01095 or BCERE0011_RS05595 or BCERE0011_RS00895) or (BCERE0011_RS16880 or BCERE0011_RS26635 or BCERE0011_RS00930 or BCERE0011_RS03995 or BCERE0011_RS00935 or BCERE0011_RS05610 or BCERE0011_RS13575 or BCERE0011_RS05580 or BCERE0011_RS16885 or BCERE0011_RS09450 or BCERE0011_RS08380 or BCERE0011_RS16890 or BCERE0011_RS13395 or BCERE0011_RS00905 or BCERE0011_RS01080)

85. Glycyl-L-aspartate transport via ABC system (GLYASPabc)
   ATP [cytosol] + Glycyl-L-aspartate [extracellular space] + H2O [cytosol] -> ADP [cytosol] + Glycyl-L-aspartate [cytosol] + H+ [cytosol] + phosphate [cytosol]
   Genes: (BCERE0011_RS00900 or BCERE0011_RS26655 or BCERE0011_RS01100 or BCERE0011_RS05590) or (BCERE0011_RS10920 or BCERE0011_RS01090 or BCERE0011_RS10495 or BCERE0011_RS05600 or BCERE0011_RS00890 or BCERE0011_RS03800 or BCERE0011_RS26645) or (BCERE0011_RS01095 or BCERE0011_RS26650 or BCERE0011_RS00895 or BCERE0011_RS05595) or (BCERE0011_RS16890 or BCERE0011_RS08380 or BCERE0011_RS01080 or BCERE0011_RS00905 or BCERE0011_RS13395 or BCERE0011_RS13575 or BCERE0011_RS05580 or BCERE0011_RS00935 or BCERE0011_RS05610 or BCERE0011_RS09450 or BCERE0011_RS16885 or BCERE0011_RS16880 or BCERE0011_RS03995 or BCERE0011_RS00930 or BCERE0011_RS26635)

86. Glycine betaine transport via ABC system (GLYBabc)
   ATP [cytosol] + glycine betaine [extracellular space] + H2O [cytosol] -> ADP [cytosol] + glycine betaine [cytosol] + H+ [cytosol] + phosphate [cytosol]
   Genes: ((BCERE0011_RS10435 or BCERE0011_RS13095) and (BCERE0011_RS13085 or BCERE0011_RS10435) and (BCERE0011_RS13090 or BCERE0011_RS10440)) or (BCERE0011_RS10440 or BCERE0011_RS13090)

87. Glycine betaine transport via proton symport, reversible (GLYBt2r)
   glycine betaine [extracellular space] + H+ [extracellular space] <-> glycine betaine [cytosol] + H+ [cytosol]
   Genes: BCERE0011_RS25170 or BCERE0011_RS02545

88. sn-Glycerol 3-phosphate transport via ABC system (GLYC3Pabc), EC 3.6.3.20
   ATP [cytosol] + Glycerol 3-phosphate [extracellular space] + H2O [cytosol] -> ADP [cytosol] + Glycerol 3-phosphate [cytosol] + H+ [cytosol] + phosphate [cytosol]
   Genes: BCERE0011_RS02610 or BCERE0011_RS02625 or BCERE0011_RS02620 or BCERE0011_RS02615

89. glycerol-3-phosphate transport in via proton symport irreversible (GLYC3Pti)
   Glycerol 3-phosphate [extracellular space] + H+ [extracellular space] -> Glycerol 3-phosphate [cytosol] + H+ [cytosol]
   Genes: BCERE0011_RS03055 or WP_000466385.1

90. Gly-Cys ABC transporter (GLYCYSabc)
   ATP [cytosol] + Gly-Cys [extracellular space] + H2O [cytosol] -> ADP [cytosol] + Gly-Cys [cytosol] + H+ [cytosol] + phosphate [cytosol]
   Genes: (BCERE0011_RS26655 or BCERE0011_RS00900 or BCERE0011_RS05590 or BCERE0011_RS01100) or (BCERE0011_RS00890 or BCERE0011_RS05600 or BCERE0011_RS03800 or BCERE0011_RS10495 or BCERE0011_RS10920 or BCERE0011_RS01090 or BCERE0011_RS26645) or (BCERE0011_RS05595 or BCERE0011_RS00895 or BCERE0011_RS26650 or BCERE0011_RS01095) or (BCERE0011_RS16880 or BCERE0011_RS26635 or BCERE0011_RS00930 or BCERE0011_RS03995 or BCERE0011_RS05610 or BCERE0011_RS00935 or BCERE0011_RS13575 or BCERE0011_RS05580 or BCERE0011_RS16885 or BCERE0011_RS09450 or BCERE0011_RS08380 or BCERE0011_RS16890 or BCERE0011_RS13395 or BCERE0011_RS01080 or BCERE0011_RS00905)

91. Glycerol Transport via Channel (GLYCt)
   Glycerol [cytosol] <-> Glycerol [extracellular space]
   Genes: BCERE0011_RS04800

92. Glycyl-L-glutamine transport via ABC system (GLYGLNabc)
   ATP [cytosol] + Glycyl-L-glutamine [extracellular space] + H2O [cytosol] -> ADP [cytosol] + Glycyl-L-glutamine [cytosol] + H+ [cytosol] + phosphate [cytosol]
   Genes: (BCERE0011_RS01100 or BCERE0011_RS05590 or BCERE0011_RS00900 or BCERE0011_RS26655) or (BCERE0011_RS05600 or BCERE0011_RS00890 or BCERE0011_RS03800 or BCERE0011_RS01090 or BCERE0011_RS10920 or BCERE0011_RS10495 or BCERE0011_RS26645) or (BCERE0011_RS00895 or BCERE0011_RS05595 or BCERE0011_RS01095 or BCERE0011_RS26650) or (BCERE0011_RS16880 or BCERE0011_RS00930 or BCERE0011_RS03995 or BCERE0011_RS26635 or BCERE0011_RS13575 or BCERE0011_RS05580 or BCERE0011_RS05610 or BCERE0011_RS00935 or BCERE0011_RS09450 or BCERE0011_RS16885 or BCERE0011_RS16890 or BCERE0011_RS08380 or BCERE0011_RS01080 or BCERE0011_RS00905 or BCERE0011_RS13395)

93. Glycyl-L-glutamate transport via ABC system (GLYGLUabc)
   ATP [cytosol] + Glycyl-L-glutamate [extracellular space] + H2O [cytosol] -> ADP [cytosol] + Glycyl-L-glutamate [cytosol] + H+ [cytosol] + phosphate [cytosol]
   Genes: (BCERE0011_RS00900 or BCERE0011_RS26655 or BCERE0011_RS01100 or BCERE0011_RS05590) or (BCERE0011_RS26645 or BCERE0011_RS01090 or BCERE0011_RS10920 or BCERE0011_RS10495 or BCERE0011_RS05600 or BCERE0011_RS00890 or BCERE0011_RS03800) or (BCERE0011_RS05595 or BCERE0011_RS00895 or BCERE0011_RS26650 or BCERE0011_RS01095) or (BCERE0011_RS16880 or BCERE0011_RS03995 or BCERE0011_RS00930 or BCERE0011_RS26635 or BCERE0011_RS13575 or BCERE0011_RS05580 or BCERE0011_RS05610 or BCERE0011_RS00935 or BCERE0011_RS09450 or BCERE0011_RS16885 or BCERE0011_RS16890 or BCERE0011_RS08380 or BCERE0011_RS00905 or BCERE0011_RS01080 or BCERE0011_RS13395)